One subsystem of Path2Models BMID000000141870, a genome-scale metabolic model of Bacillus cellulosilyticus (strain ATCC 21833 / DSM 2522 / FERM P-1141 / JCM 9156 / N-4): 18 reactions and 29 genes.
The model assigns no subsystems; reactions are grouped by the KEGG pathway of their KEGG reaction, so a group may be only a fragment of its pathway. Arrows are two-way because the pipeline did not curate directions.

1. Acetyl-CoA:acetyl-CoA C-acetyltransferase, EC 2.3.1.16, 2.3.1.9
   CoA + acetoacetyl-CoA(4-) <-> 2 acetyl-CoA(4-)  (intracellular)
   Genes: Bcell_4117
   KEGG R00238

2. 1-Deoxy-D-xylulose-5-phosphate pyruvate-lyase (carboxylating), EC 2.2.1.7
   H(+) + pyruvate + D-glyceraldehyde 3-phosphate <-> CO(2) + 1-deoxy-D-xylulose 5-phosphate(2-)  (intracellular)
   Genes: Bcell_1719 or MetaCyc_GHTT_1790_MONOMER
   KEGG R05636

3. 1-Deoxy-D-xylulose-5-phosphate isomeroreductase, EC 1.1.1.267
   H(+) + NADPH + 1-deoxy-D-xylulose 5-phosphate(2-) <-> 2-C-methyl-D-erythritol 4-phosphate(2-) + NADP(+)  (intracellular)
   Genes: Bcell_2464 or MetaCyc_GHTT_2545_MONOMER
   KEGG R05688

4. CTP: 2-C-Methyl-D-erythritol 4-phosphate cytidylyltransferase, EC 2.7.7.60
   H(+) + diphosphate(3-) + 4-CDP-2-C-methyl-D-erythritol(2-) <-> H(+) + 2-C-methyl-D-erythritol 4-phosphate(2-) + CTP(3-)  (intracellular)
   Genes: Bcell_0091 or MetaCyc_GHTT_115_MONOMER or MetaCyc_GHTT_930_MONOMER
   KEGG R05633

5. dimethyallyl diphosphate:NADP+ oxidoreductase, EC 1.17.1.2
   Dimethylallyl diphosphate + H2O + NADP(+) <-> H(+) + NADPH + 1-hydroxy-2-methyl-2-(E)-butenyl 4-diphosphate  (intracellular)
   Genes: Bcell_1622 or MetaCyc_GHTT_1688_MONOMER
   KEGG R07219

6. (E)-4-hydroxy-3-methylbut-2-en-1-yl-diphosphate:oxidized ferredoxin oxidoreductase (hydrating), EC 1.17.7.1
   H(+) + 2-C-methyl-D-erythritol 2,4-cyclic diphosphate(2-) + 2 reduced ferredoxin <-> 2 oxidized ferredoxin + H2O + 1-hydroxy-2-methyl-2-(E)-butenyl 4-diphosphate  (intracellular)
   Genes: Bcell_1638 or MetaCyc_GHTT_1704_MONOMER
   KEGG R08689

7. R08210, EC 1.17.1.2
   Dimethylallyl diphosphate + H2O + NAD(+) <-> H(+) + NADH(2-) + 1-hydroxy-2-methyl-2-(E)-butenyl 4-diphosphate  (intracellular)
   Genes: Bcell_1622
   KEGG R08210

8. isopentenyl-diphosphate:NAD(P)+ oxidoreductase, EC 1.17.1.2
   H2O + NADP(+) + Isopentenyl diphosphate <-> H(+) + NADPH + 1-hydroxy-2-methyl-2-(E)-butenyl 4-diphosphate  (intracellular)
   Genes: Bcell_1622 or MetaCyc_GHTT_1688_MONOMER
   KEGG R05884

9. isopentenyl-diphosphate:NAD+ oxidoreductase, EC 1.17.1.2
   H2O + NAD(+) + Isopentenyl diphosphate <-> H(+) + NADH(2-) + 1-hydroxy-2-methyl-2-(E)-butenyl 4-diphosphate  (intracellular)
   Genes: Bcell_1622
   KEGG R08209

10. ATP:4-(Cytidine 5'-diphospho)-2-C-methyl-D-erythritol 2-phosphotransferase, EC 2.7.1.148
   H(+) + 4-CDP-2-C-methyl-D-erythritol 2-phosphate + ADP <-> 4-CDP-2-C-methyl-D-erythritol(2-) + ATP  (intracellular)
   Genes: Bcell_0046 or MetaCyc_GHTT_53_MONOMER
   KEGG R05634

11. 2-Phospho-4-(cytidine 5'-diphospho)-2-C-methyl-D-erythritol CMP-lyase (cyclizing), EC 4.6.1.12
   4-CDP-2-C-methyl-D-erythritol 2-phosphate <-> 2-C-methyl-D-erythritol 2,4-cyclic diphosphate(2-) + CMP  (intracellular)
   Genes: Bcell_0092 or MetaCyc_GHTT_116_MONOMER
   KEGG R05637

12. Isopentenyl-diphosphate delta3-delta2-isomerase, EC 5.3.3.2
   Dimethylallyl diphosphate <-> Isopentenyl diphosphate  (intracellular)
   Genes: Bcell_1852 or MetaCyc_GHTT_1924_MONOMER
   KEGG R01123

13. GPPSYN-RXN, EC 2.5.1.1, 2.5.1.10, 2.5.1.29
   Dimethylallyl diphosphate + Isopentenyl diphosphate <-> Geranyl diphosphate + diphosphate(3-)  (intracellular)
   Genes: Bcell_1717
   KEGG R01658

14. Geranyl-diphosphate:isopentenyl-diphosphate geranyltrans-transferase, EC 2.5.1.1, 2.5.1.10, 2.5.1.29
   Geranyl diphosphate + Isopentenyl diphosphate <-> diphosphate(3-) + Farnesyl diphosphate  (intracellular)
   Genes: Bcell_1717
   KEGG R02003

15. (2E,6E)-farnesyl-diphosphate:isopentenyl-diphosphate cistransferase (adding 8 isopentenyl units), EC 2.5.1.31
   Farnesyl diphosphate + 8 Isopentenyl diphosphate <-> 8 diphosphate(3-) + Undecaprenyl diphosphate  (intracellular)
   Genes: Bcell_2466 or MetaCyc_GHTT_2547_MONOMER
   KEGG R06447

16. trans,trans-Farnesyl-diphosphate:isopentenyl-diphosphate farnesyltranstransferase, EC 2.5.1.29
   Farnesyl diphosphate + Isopentenyl diphosphate <-> diphosphate(3-) + Geranylgeranyl diphosphate  (intracellular)
   Genes: Bcell_1717
   KEGG R02061

17. (2E,6E)-farnesyl-diphosphate:isopentenyl-diphosphate farnesyltranstransferase (adding 4 isopentenyl units), EC 2.5.1.30
   Farnesyl diphosphate + 4 Isopentenyl diphosphate <-> 4 diphosphate(3-) + all-trans-Heptaprenyl diphosphate  (intracellular)
   Genes: Bcell_0909 or Bcell_0910 or Bcell_1865 or Bcell_1870 or MetaCyc_GHTT_955_MONOMER or MetaCyc_GHTT_1937_MONOMER or MetaCyc_GHTT_1942_MONOMER
   KEGG R09247

18. CAAX protease, EC 3.4.22.-, 3.4.24.84
   H2O + S-Farnesyl protein <-> a peptide + Protein C-terminal S-farnesyl-L-cysteine  (intracellular)
   Genes: Bcell_0528
   KEGG R09845

Subsystem: Terpenoid backbone biosynthesis